Metabolic pathways - Xanthomonas oryzae pv. oryzae PXO86 (part 2 of 8)
KEGG pathway xoy01100
Organism: Xanthomonas oryzae pv. oryzae PXO86 (Prokaryotes > Bacteria > other Gammaproteobacteria > Xanthomonas)
Derived from the reference map by orthology, which does not show that the pathway is active here.

## Pentose phosphate pathway (Pentose phosphate cycle) (module M00004, complete in this genome)
Step 5: From the product of step 3: D-Ribulose 5-phosphate <=> D-Ribose 5-phosphate. D-Ribose 5-phosphate <=> D-Ribulose 5-phosphate (R01056, EC 5.3.1.6). Catalysed by ribose 5-phosphate isomerase A: AZ54_18925; ribose 5-phosphate isomerase B: AZ54_23825.
Step 6: D-Ribose 5-phosphate + D-Xylulose 5-phosphate <=> Sedoheptulose 7-phosphate + D-Glyceraldehyde 3-phosphate. Sedoheptulose 7-phosphate + D-Glyceraldehyde 3-phosphate <=> D-Ribose 5-phosphate + D-Xylulose 5-phosphate (R01641, EC 2.2.1.1). Catalysed by transketolase: AZ54_18690.
Step 7: Sedoheptulose 7-phosphate + D-Glyceraldehyde 3-phosphate <=> D-Erythrose 4-phosphate + D-Fructose 6-phosphate (R08575, EC 2.2.1.2). Catalysed by transaldolase: AZ54_05430.
Step 8: D-Erythrose 4-phosphate + D-Xylulose 5-phosphate <=> D-Fructose 6-phosphate + D-Glyceraldehyde 3-phosphate. D-Fructose 6-phosphate + D-Glyceraldehyde 3-phosphate <=> D-Erythrose 4-phosphate + D-Xylulose 5-phosphate (R01067, EC 2.2.1.1). Catalysed by transketolase: AZ54_18690.
Step 9: D-Fructose 6-phosphate <=> alpha-D-Glucose 6-phosphate. alpha-D-Glucose 6-phosphate <=> D-Fructose 6-phosphate (R13199, EC 5.3.1.9). Catalysed by glucose-6-phosphate isomerase: AZ54_13005.
Step 10: alpha-D-Glucose 6-phosphate <=> beta-D-Glucose 6-phosphate (R02739, EC 5.1.3.15, 5.3.1.9). Catalysed by glucose-6-phosphate 1-epimerase: AZ54_23690; glucose-6-phosphate isomerase: AZ54_13005.

## Valine/isoleucine biosynthesis, pyruvate => valine / 2-oxobutanoate => isoleucine (module M00019, complete in this genome)
Step 1: Pyruvate <=> (S)-2-Acetolactate. (S)-2-Acetolactate + CO2 <=> 2 Pyruvate (R00226, EC 2.2.1.6). Catalysed by acetolactate synthase I/II/III large subunit: AZ54_20100; acetolactate synthase II small subunit: AZ54_20105.
Step 2: (S)-2-Acetolactate <=> 3-Hydroxy-3-methyl-2-oxobutanoic acid (R05071, EC 1.1.1.86). Catalysed by ketol-acid reductoisomerase: AZ54_20095.
Step 3: 3-Hydroxy-3-methyl-2-oxobutanoic acid => (R)-2,3-Dihydroxy-3-methylbutanoate. (R)-2,3-Dihydroxy-3-methylbutanoate + NADP+ <=> 3-Hydroxy-3-methyl-2-oxobutanoic acid + NADPH + H+ (R04440, EC 1.1.1.86). Catalysed by ketol-acid reductoisomerase: AZ54_20095.
* Alternative to steps 2-3: (S)-2-Acetolactate => (R)-2,3-Dihydroxy-3-methylbutanoate. (R)-2,3-Dihydroxy-3-methylbutanoate + NADP+ <=> (S)-2-Acetolactate + NADPH + H+ (R04439, EC 1.1.1.86). Catalysed by ketol-acid reductoisomerase: AZ54_20095.
Step 4: (R)-2,3-Dihydroxy-3-methylbutanoate <=> 3-Methyl-2-oxobutanoic acid. (R)-2,3-Dihydroxy-3-methylbutanoate <=> 3-Methyl-2-oxobutanoic acid + H2O (R04441, EC 4.2.1.9). Catalysed by dihydroxy-acid dehydratase: AZ54_02815.
Step 5: 3-Methyl-2-oxobutanoic acid <=> L-Valine. L-Valine + 2-Oxoglutarate <=> 3-Methyl-2-oxobutanoic acid + L-Glutamate (R01214, EC 2.6.1.42). Catalysed by branched-chain amino acid aminotransferase: AZ54_05570.
Step 6: New starting compound: 2-Oxobutanoate <=> (S)-2-Aceto-2-hydroxybutanoate. Pyruvate + 2-Oxobutanoate <=> (S)-2-Aceto-2-hydroxybutanoate + CO2 (R08648, EC 2.2.1.6). Catalysed by acetolactate synthase I/II/III large subunit: AZ54_20100; acetolactate synthase II small subunit: AZ54_20105.
Step 7: (S)-2-Aceto-2-hydroxybutanoate <=> (R)-3-Hydroxy-3-methyl-2-oxopentanoate (R05069, EC 1.1.1.86). Catalysed by ketol-acid reductoisomerase: AZ54_20095.
Step 8: (R)-3-Hydroxy-3-methyl-2-oxopentanoate => (R)-2,3-Dihydroxy-3-methylpentanoate. (R)-2,3-Dihydroxy-3-methylpentanoate + NADP+ <=> (R)-3-Hydroxy-3-methyl-2-oxopentanoate + NADPH + H+ (R05068, EC 1.1.1.86). Catalysed by ketol-acid reductoisomerase: AZ54_20095.
Step 9: (R)-2,3-Dihydroxy-3-methylpentanoate <=> (S)-3-Methyl-2-oxopentanoic acid. (R)-2,3-Dihydroxy-3-methylpentanoate <=> (S)-3-Methyl-2-oxopentanoic acid + H2O (R05070, EC 4.2.1.9). Catalysed by dihydroxy-acid dehydratase: AZ54_02815.
Step 10: (S)-3-Methyl-2-oxopentanoic acid <=> L-Isoleucine. L-Isoleucine + 2-Oxoglutarate <=> (S)-3-Methyl-2-oxopentanoic acid + L-Glutamate (R02199, EC 2.6.1.42). Catalysed by branched-chain amino acid aminotransferase: AZ54_05570.

## Histidine biosynthesis, PRPP => histidine (module M00026, complete in this genome)
Step 1: 5-Phospho-alpha-D-ribose 1-diphosphate <=> 1-(5-Phospho-D-ribosyl)-ATP. 1-(5-Phospho-D-ribosyl)-ATP + Diphosphate <=> ATP + 5-Phospho-alpha-D-ribose 1-diphosphate (R01071, EC 2.4.2.17). Catalysed by ATP phosphoribosyltransferase: AZ54_12255.
Step 2: 1-(5-Phospho-D-ribosyl)-ATP <=> Phosphoribosyl-AMP. 1-(5-Phospho-D-ribosyl)-ATP + H2O <=> Phosphoribosyl-AMP + Diphosphate (R04035, EC 3.6.1.31). Catalysed by phosphoribosyl-AMP cyclohydrolase / phosphoribosyl-ATP pyrophosphohydrolase: AZ54_12290.
Step 3: Phosphoribosyl-AMP <=> 5-(5-Phospho-D-ribosylaminoformimino)-1-(5-phosphoribosyl)-imidazole-4-carboxamide. Phosphoribosyl-AMP + H2O <=> 5-(5-Phospho-D-ribosylaminoformimino)-1-(5-phosphoribosyl)-imidazole-4-carboxamide (R04037, EC 3.5.4.19). Catalysed by phosphoribosyl-AMP cyclohydrolase / phosphoribosyl-ATP pyrophosphohydrolase: AZ54_12290.
Step 4: 5-(5-Phospho-D-ribosylaminoformimino)-1-(5-phosphoribosyl)-imidazole-4-carboxamide <=> N-(5'-Phospho-D-1'-ribulosylformimino)-5-amino-1-(5''-phospho-D-ribosyl)-4-imidazolecarboxamide (R04640, EC 5.3.1.16). Catalysed by phosphoribosylformimino-5-aminoimidazole carboxamide ribotide isomerase: AZ54_12280.
Step 5: N-(5'-Phospho-D-1'-ribulosylformimino)-5-amino-1-(5''-phospho-D-ribosyl)-4-imidazolecarboxamide <=> D-erythro-1-(Imidazol-4-yl)glycerol 3-phosphate. N-(5'-Phospho-D-1'-ribulosylformimino)-5-amino-1-(5''-phospho-D-ribosyl)-4-imidazolecarboxamide + L-Glutamine <=> D-erythro-1-(Imidazol-4-yl)glycerol 3-phosphate + 1-(5'-Phosphoribosyl)-5-amino-4-imidazolecarboxamide + L-Glutamate (R04558, EC 4.3.2.10). Catalysed by imidazole glycerol-phosphate synthase subunit HisF: AZ54_12285; imidazole glycerol-phosphate synthase subunit HisH: AZ54_12275.
Step 6: D-erythro-1-(Imidazol-4-yl)glycerol 3-phosphate <=> 3-(Imidazol-4-yl)-2-oxopropyl phosphate. D-erythro-1-(Imidazol-4-yl)glycerol 3-phosphate <=> 3-(Imidazol-4-yl)-2-oxopropyl phosphate + H2O (R03457, EC 4.2.1.19). Catalysed by imidazoleglycerol-phosphate dehydratase / histidinol-phosphatase: AZ54_12270.
Step 7: 3-(Imidazol-4-yl)-2-oxopropyl phosphate <=> L-Histidinol phosphate. L-Histidinol phosphate + 2-Oxoglutarate <=> 3-(Imidazol-4-yl)-2-oxopropyl phosphate + L-Glutamate (R03243, EC 2.6.1.9). Catalysed by histidinol-phosphate aminotransferase: AZ54_12265.
Step 8: L-Histidinol phosphate <=> L-Histidinol. L-Histidinol phosphate + H2O <=> L-Histidinol + Orthophosphate (R03013, EC 3.1.3.15). Catalysed by imidazoleglycerol-phosphate dehydratase / histidinol-phosphatase: AZ54_12270.
Step 9: L-Histidinol <=> L-Histidinal. L-Histidinol + NAD+ <=> L-Histidinal + NADH + H+ (R03012, EC 1.1.1.23). Catalysed by histidinol dehydrogenase: hisD (AZ54_12260).
Step 10: L-Histidinal <=> L-Histidine. L-Histidinal + H2O + NAD+ <=> L-Histidine + NADH + H+ (R01163, EC 1.1.1.23). Catalysed by histidinol dehydrogenase: hisD.

## Glycolysis (Embden-Meyerhof pathway), glucose => pyruvate (module M00001, complete in this genome)
Step 1: alpha-D-Glucose <=> alpha-D-Glucose 6-phosphate. ATP + alpha-D-Glucose <=> ADP + alpha-D-Glucose 6-phosphate (R01786, EC 2.7.1.2). Catalysed by glucokinase: AZ54_12625, AZ54_15585.
Step 2: alpha-D-Glucose 6-phosphate <=> D-Fructose 6-phosphate. Reaction R13199 (AZ54_13005), as in step 9 of module M00004.
Step 3: D-Fructose 6-phosphate <=> D-Fructose 1,6-bisphosphate. ATP + D-Fructose 6-phosphate <=> ADP + D-Fructose 1,6-bisphosphate (R00756, EC 2.7.1.11). Catalysed by ATP-dependent phosphofructokinase / diphosphate-dependent phosphofructokinase: AZ54_20015.
Step 4: D-Fructose 1,6-bisphosphate <=> Glycerone phosphate + D-Glyceraldehyde 3-phosphate (R01068, EC 4.1.2.13). Catalysed by fructose-bisphosphate aldolase, class I: AZ54_06750.
Step 5: Glycerone phosphate <=> D-Glyceraldehyde 3-phosphate. D-Glyceraldehyde 3-phosphate <=> Glycerone phosphate (R01015, EC 5.3.1.1). Catalysed by triosephosphate isomerase (TIM): AZ54_07645.
Step 6: D-Glyceraldehyde 3-phosphate <=> 3-Phospho-D-glyceroyl phosphate. D-Glyceraldehyde 3-phosphate + Orthophosphate + NAD+ <=> 3-Phospho-D-glyceroyl phosphate + NADH + H+ (R01061, EC 1.2.1.12). Catalysed by glyceraldehyde 3-phosphate dehydrogenase (phosphorylating): AZ54_18545.
Step 7: 3-Phospho-D-glyceroyl phosphate <=> 3-Phospho-D-glycerate. ATP + 3-Phospho-D-glycerate <=> ADP + 3-Phospho-D-glyceroyl phosphate (R01512, EC 2.7.2.3). Catalysed by phosphoglycerate kinase: AZ54_06735.
Step 8: 3-Phospho-D-glycerate <=> 2-Phospho-D-glycerate. 2-Phospho-D-glycerate <=> 3-Phospho-D-glycerate (R01518, EC 5.4.2.11). Catalysed by 2,3-bisphosphoglycerate-dependent phosphoglycerate mutase: gpmA (AZ54_17090).
Step 9: 2-Phospho-D-glycerate <=> Phosphoenolpyruvate. 2-Phospho-D-glycerate <=> Phosphoenolpyruvate + H2O (R00658, EC 4.2.1.11). Catalysed by enolase 1/2/3: eno (AZ54_09180).
Step 10: Phosphoenolpyruvate <=> Pyruvate. ATP + Pyruvate <=> ADP + Phosphoenolpyruvate (R00200, EC 2.7.1.40). Catalysed by pyruvate kinase: AZ54_06745.

## Lysine biosynthesis, succinyl-DAP pathway, aspartate => lysine (module M00016, complete in this genome)
Step 1: L-Aspartate <=> 4-Phospho-L-aspartate. ATP + L-Aspartate <=> ADP + 4-Phospho-L-aspartate (R00480, EC 2.7.2.4). Catalysed by bifunctional aspartokinase / homoserine dehydrogenase 1: AZ54_12185; bifunctional diaminopimelate decarboxylase / aspartate kinase: AZ54_17300.
Step 2: 4-Phospho-L-aspartate <=> L-Aspartate 4-semialdehyde. L-Aspartate 4-semialdehyde + Orthophosphate + NADP+ <=> 4-Phospho-L-aspartate + NADPH + H+ (R02291, EC 1.2.1.11). Catalysed by aspartate-semialdehyde dehydrogenase: AZ54_07535.
Step 3: L-Aspartate 4-semialdehyde <=> (2S,4S)-4-Hydroxy-2,3,4,5-tetrahydrodipicolinate. L-Aspartate 4-semialdehyde + Pyruvate <=> (2S,4S)-4-Hydroxy-2,3,4,5-tetrahydrodipicolinate + H2O (R10147, EC 4.3.3.7). Catalysed by 4-hydroxy-tetrahydrodipicolinate synthase: AZ54_09410.
Step 4: (2S,4S)-4-Hydroxy-2,3,4,5-tetrahydrodipicolinate <=> 2,3,4,5-Tetrahydrodipicolinate. 2,3,4,5-Tetrahydrodipicolinate + NAD+ + H2O <=> (2S,4S)-4-Hydroxy-2,3,4,5-tetrahydrodipicolinate + NADH + H+ (R04198, EC 1.17.1.8). Catalysed by 4-hydroxy-tetrahydrodipicolinate reductase: AZ54_09575. Alternatively: 2,3,4,5-Tetrahydrodipicolinate + NADP+ + H2O <=> (2S,4S)-4-Hydroxy-2,3,4,5-tetrahydrodipicolinate + NADPH + H+ (R04199, EC 1.17.1.8). Catalysed by 4-hydroxy-tetrahydrodipicolinate reductase: AZ54_09575.
Step 5: 2,3,4,5-Tetrahydrodipicolinate <=> N-Succinyl-2-L-amino-6-oxoheptanedioate. Succinyl-CoA + 2,3,4,5-Tetrahydrodipicolinate + H2O <=> CoA + N-Succinyl-2-L-amino-6-oxoheptanedioate (R04365, EC 2.3.1.117). Catalysed by 2,3,4,5-tetrahydropyridine-2,6-dicarboxylate N-succinyltransferase: AZ54_14560.
Step 6: N-Succinyl-2-L-amino-6-oxoheptanedioate <=> N-Succinyl-LL-2,6-diaminoheptanedioate. N-Succinyl-LL-2,6-diaminoheptanedioate + 2-Oxoglutarate <=> N-Succinyl-2-L-amino-6-oxoheptanedioate + L-Glutamate (R04475, EC 2.6.1.17). Catalysed by acetylornithine/N-succinyldiaminopimelate aminotransferase: AZ54_18455.
Step 7: N-Succinyl-LL-2,6-diaminoheptanedioate <=> LL-2,6-Diaminoheptanedioate. N-Succinyl-LL-2,6-diaminoheptanedioate + H2O <=> Succinate + LL-2,6-Diaminoheptanedioate (R02734, EC 3.5.1.18). Catalysed by succinyl-diaminopimelate desuccinylase: AZ54_14540.
Step 8: LL-2,6-Diaminoheptanedioate <=> meso-2,6-Diaminoheptanedioate (R02735, EC 5.1.1.7). Catalysed by diaminopimelate epimerase: AZ54_03890.
Step 9: meso-2,6-Diaminoheptanedioate <=> L-Lysine. meso-2,6-Diaminoheptanedioate <=> L-Lysine + CO2 (R00451, EC 4.1.1.20). Catalysed by diaminopimelate decarboxylase: AZ54_17705; bifunctional diaminopimelate decarboxylase / aspartate kinase: AZ54_17300.

## Heme biosynthesis, plants and bacteria, glutamate => heme (module M00121, complete in this genome)
Step 1: L-Glutamate <=> L-Glutamyl-tRNA(Glu). tRNA(Glu) + L-Glutamate + ATP <=> L-Glutamyl-tRNA(Glu) + Diphosphate + AMP (R05578, EC 6.1.1.17). Catalysed by glutamyl-tRNA synthetase: gltX (AZ54_16915).
Step 2: L-Glutamyl-tRNA(Glu) <=> (S)-4-Amino-5-oxopentanoate. L-Glutamyl-tRNA(Glu) + NADPH + H+ <=> (S)-4-Amino-5-oxopentanoate + tRNA(Glu) + NADP+ (R04109, EC 1.2.1.70). Catalysed by glutamyl-tRNA reductase: AZ54_05655.
Step 3: (S)-4-Amino-5-oxopentanoate <=> 5-Aminolevulinate. 5-Aminolevulinate <=> (S)-4-Amino-5-oxopentanoate (R02272, EC 5.4.3.8). Catalysed by glutamate-1-semialdehyde 2,1-aminomutase: AZ54_18405.
Step 4: 5-Aminolevulinate <=> Porphobilinogen. 2 5-Aminolevulinate <=> Porphobilinogen + 2 H2O (R00036, EC 4.2.1.24). Catalysed by porphobilinogen synthase: AZ54_23125.
Step 5: Porphobilinogen <=> Hydroxymethylbilane. 4 Porphobilinogen + H2O <=> Hydroxymethylbilane + 4 Ammonia (R00084, EC 2.5.1.61). Catalysed by hydroxymethylbilane synthase: AZ54_03825.
Step 6: Hydroxymethylbilane <=> Uroporphyrinogen III. Hydroxymethylbilane <=> Uroporphyrinogen III + H2O (R03165, EC 4.2.1.75). Catalysed by uroporphyrinogen-III synthase: AZ54_03380.
Step 7: Uroporphyrinogen III <=> Coproporphyrinogen III. Uroporphyrinogen III <=> Coproporphyrinogen III + 4 CO2 (R03197, EC 4.1.1.37). Catalysed by uroporphyrinogen decarboxylase: hemE (AZ54_18295).
Step 8: Coproporphyrinogen III <=> Protoporphyrinogen IX. Coproporphyrinogen III + Oxygen <=> Protoporphyrinogen IX + 2 CO2 + 2 H2O (R03220, EC 1.3.3.3). Catalysed by coproporphyrinogen III oxidase: AZ54_02780.
Step 9: Protoporphyrinogen IX <=> Protoporphyrin. Protoporphyrinogen IX + 3 Acceptor <=> Protoporphyrin + 3 Reduced acceptor (R12605, EC 1.3.99.-). Catalysed by protoporphyrinogen IX oxidase: AZ54_14740.
Step 10: Protoporphyrin <=> Heme. Protoporphyrin + Fe2+ <=> Heme + 2 H+ (R00310, EC 4.98.1.1). Catalysed by protoporphyrin/coproporphyrin ferrochelatase: AZ54_01880.

## Riboflavin biosynthesis, plants and bacteria, GTP => riboflavin/FMN/FAD (module M00125, complete in this genome)
Step 1: GTP <=> 2,5-Diamino-6-(5-phospho-D-ribosylamino)pyrimidin-4(3H)-one. GTP + 4 H2O <=> Formate + 2,5-Diamino-6-(5-phospho-D-ribosylamino)pyrimidin-4(3H)-one + 2 Orthophosphate (R00425, EC 3.5.4.25). Catalysed by GTP cyclohydrolase II: AZ54_22015; 3,4-dihydroxy 2-butanone 4-phosphate synthase / GTP cyclohydrolase II: AZ54_04625.
Step 2: 2,5-Diamino-6-(5-phospho-D-ribosylamino)pyrimidin-4(3H)-one <=> 5-Amino-6-(5'-phosphoribosylamino)uracil. 2,5-Diamino-6-(5-phospho-D-ribosylamino)pyrimidin-4(3H)-one + H2O <=> 5-Amino-6-(5'-phosphoribosylamino)uracil + Ammonia (R03459, EC 3.5.4.26). Catalysed by diaminohydroxyphosphoribosylaminopyrimidine deaminase / 5-amino-6-(5-phosphoribosylamino)uracil reductase: ribD (AZ54_04610).
Step 3: 5-Amino-6-(5'-phosphoribosylamino)uracil <=> 5-Amino-6-(5'-phospho-D-ribitylamino)uracil. 5-Amino-6-(5'-phospho-D-ribitylamino)uracil + NADP+ <=> 5-Amino-6-(5'-phosphoribosylamino)uracil + NADPH + H+ (R03458, EC 1.1.1.193). Catalysed by diaminohydroxyphosphoribosylaminopyrimidine deaminase / 5-amino-6-(5-phosphoribosylamino)uracil reductase: ribD.
Step 4: 5-Amino-6-(5'-phospho-D-ribitylamino)uracil <=> 5-Amino-6-(1-D-ribitylamino)uracil. 5-Amino-6-(5'-phospho-D-ribitylamino)uracil + H2O <=> 5-Amino-6-(1-D-ribitylamino)uracil + Orthophosphate (R07280, EC 3.1.3.104). Catalysed by FMN hydrolase / 5-amino-6-(5-phospho-D-ribitylamino)uracil phosphatase: AZ54_22850.
Step 5: New starting compound: D-Ribulose 5-phosphate <=> L-3,4-Dihydroxybutan-2-one 4-phosphate. D-Ribulose 5-phosphate <=> L-3,4-Dihydroxybutan-2-one 4-phosphate + Formate (R07281, EC 4.1.99.12). Catalysed by 3,4-dihydroxy 2-butanone 4-phosphate synthase / GTP cyclohydrolase II: AZ54_04625.
Step 6: 5-Amino-6-(1-D-ribitylamino)uracil + L-3,4-Dihydroxybutan-2-one 4-phosphate <=> 6,7-Dimethyl-8-(D-ribityl)lumazine. 5-Amino-6-(1-D-ribitylamino)uracil + L-3,4-Dihydroxybutan-2-one 4-phosphate <=> 6,7-Dimethyl-8-(D-ribityl)lumazine + 2 H2O + Orthophosphate (R04457, EC 2.5.1.78). Catalysed by 6,7-dimethyl-8-ribityllumazine synthase: AZ54_04630.
Step 7: 6,7-Dimethyl-8-(D-ribityl)lumazine <=> Riboflavin. 2 6,7-Dimethyl-8-(D-ribityl)lumazine <=> Riboflavin + 5-Amino-6-(1-D-ribitylamino)uracil (R00066, EC 2.5.1.9). Catalysed by riboflavin synthase: AZ54_04620.
Step 8: Riboflavin <=> FMN. ATP + Riboflavin <=> ADP + FMN (R00549, EC 2.7.1.26). Catalysed by riboflavin kinase / FMN adenylyltransferase: AZ54_16300.
Step 9: FMN <=> FAD. ATP + FMN <=> Diphosphate + FAD (R00161, EC 2.7.7.2). Catalysed by riboflavin kinase / FMN adenylyltransferase: AZ54_16300.

## Methionine salvage pathway (module M00034, complete in this genome)
Step 1: L-Methionine <=> S-Adenosyl-L-methionine. Orthophosphate + Diphosphate + S-Adenosyl-L-methionine <=> ATP + L-Methionine + H2O (R00177, EC 2.5.1.6). Catalysed by S-adenosylmethionine synthetase: AZ54_04965.
Step 2: S-Adenosyl-L-methionine <=> S-Adenosylmethioninamine. S-Adenosyl-L-methionine + H+ <=> S-Adenosylmethioninamine + CO2 (R00178, EC 4.1.1.50). Catalysed by S-adenosylmethionine decarboxylase: AZ54_21775.
Step 3: S-Adenosylmethioninamine <=> 5'-Methylthioadenosine. S-Adenosylmethioninamine + Putrescine <=> 5'-Methylthioadenosine + Spermidine (R01920, EC 2.5.1.16). Catalysed by spermidine synthase: AZ54_01055.
Step 4: 5'-Methylthioadenosine <=> 5-Methylthio-D-ribose. Reaction R01401. No gene is listed for this step.
Step 5: 5-Methylthio-D-ribose <=> S-Methyl-5-thio-D-ribose 1-phosphate. Reaction R04143. No gene is listed for this step.
* Alternative to steps 4-5: 5'-Methylthioadenosine <=> S-Methyl-5-thio-D-ribose 1-phosphate. 5'-Methylthioadenosine + Orthophosphate <=> Adenine + S-Methyl-5-thio-D-ribose 1-phosphate (R01402, EC 2.4.2.28). Catalysed by purine-nucleoside/S-methyl-5'-thioadenosine phosphorylase / adenosine deaminase: AZ54_16445.
Step 6: S-Methyl-5-thio-D-ribose 1-phosphate <=> S-Methyl-5-thio-D-ribulose 1-phosphate (R04420, EC 5.3.1.23). Catalysed by methylthioribose-1-phosphate isomerase: AZ54_13245.
Step 7: S-Methyl-5-thio-D-ribulose 1-phosphate <=> 2,3-Diketo-5-methylthiopentyl-1-phosphate. S-Methyl-5-thio-D-ribulose 1-phosphate <=> 2,3-Diketo-5-methylthiopentyl-1-phosphate + H2O (R07392, EC 4.2.1.109). Catalysed by methylthioribulose-1-phosphate dehydratase: AZ54_11630.
Step 8: 2,3-Diketo-5-methylthiopentyl-1-phosphate <=> 2-Hydroxy-3-keto-5-methylthiopentenyl-1-phosphate. Reaction R07393. No gene is listed for this step.
Step 9: 2-Hydroxy-3-keto-5-methylthiopentenyl-1-phosphate <=> 1,2-Dihydroxy-5-(methylthio)pent-1-en-3-one. Reaction R07394. No gene is listed for this step.
* Alternative to steps 8-9: 2,3-Diketo-5-methylthiopentyl-1-phosphate <=> 1,2-Dihydroxy-5-(methylthio)pent-1-en-3-one. 2,3-Diketo-5-methylthiopentyl-1-phosphate + H2O <=> 1,2-Dihydroxy-5-(methylthio)pent-1-en-3-one + Orthophosphate (R07395, EC 3.1.3.77). Catalysed by enolase-phosphatase E1: AZ54_11620.
Step 10: 1,2-Dihydroxy-5-(methylthio)pent-1-en-3-one <=> 4-Methylthio-2-oxobutanoic acid. 1,2-Dihydroxy-5-(methylthio)pent-1-en-3-one + Oxygen <=> 4-Methylthio-2-oxobutanoic acid + Formate (R07364, EC 1.13.11.54). Catalysed by 1,2-dihydroxy-3-keto-5-methylthiopentene dioxygenase: AZ54_11625.
Step 11: 4-Methylthio-2-oxobutanoic acid <=> L-Methionine. 4-Methylthio-2-oxobutanoic acid + L-Glutamate <=> L-Methionine + 2-Oxoglutarate (R07396, EC 2.6.1.57). Catalysed by aromatic-amino-acid transaminase: AZ54_00090.

## Deoxyribonucleotide biosynthesis, ADP/GDP/CDP/UDP => dATP/dGTP/dCTP/dUTP (module M00053, complete in this genome)
Step 1: ADP <=> dADP. dADP + Thioredoxin disulfide + H2O <=> Thioredoxin + ADP (R02017, EC 1.17.4.1). Catalysed by ribonucleoside-diphosphate reductase alpha chain: AZ54_22705; ribonucleoside-diphosphate reductase beta chain: AZ54_22700.
Step 2: dADP <=> dATP. ATP + dADP <=> ADP + dATP (R01137, EC 2.7.4.6). Catalysed by nucleoside-diphosphate kinase: AZ54_11470.
Step 3: New starting compound: GDP <=> dGDP. dGDP + Thioredoxin disulfide + H2O <=> GDP + Thioredoxin (R02019, EC 1.17.4.1). Catalysed by ribonucleoside-diphosphate reductase alpha chain: AZ54_22705; ribonucleoside-diphosphate reductase beta chain: AZ54_22700.
Step 4: dGDP <=> dGTP. ATP + dGDP <=> ADP + dGTP (R01857, EC 2.7.4.6). Catalysed by nucleoside-diphosphate kinase: AZ54_11470.
Step 5: New starting compound: CDP <=> dCDP. dCDP + Thioredoxin disulfide + H2O <=> Thioredoxin + CDP (R02024, EC 1.17.4.1). Catalysed by ribonucleoside-diphosphate reductase alpha chain: AZ54_22705; ribonucleoside-diphosphate reductase beta chain: AZ54_22700.
Step 6: dCDP <=> dCTP. ATP + dCDP <=> ADP + dCTP (R02326, EC 2.7.4.6). Catalysed by nucleoside-diphosphate kinase: AZ54_11470.
Step 7: New starting compound: UDP <=> dUDP. dUDP + Thioredoxin disulfide + H2O <=> Thioredoxin + UDP (R02018, EC 1.17.4.1). Catalysed by ribonucleoside-diphosphate reductase alpha chain: AZ54_22705; ribonucleoside-diphosphate reductase beta chain: AZ54_22700.
Step 8: dUDP <=> dUTP. ATP + dUDP <=> ADP + dUTP (R02331, EC 2.7.4.6). Catalysed by nucleoside-diphosphate kinase: AZ54_11470.

## Siroheme biosynthesis, glutamyl-tRNA => siroheme (module M00846, complete in this genome)
Step 1: L-Glutamyl-tRNA(Glu) <=> (S)-4-Amino-5-oxopentanoate. Reaction R04109 (AZ54_05655), as in step 2 of module M00121.
Step 2: (S)-4-Amino-5-oxopentanoate <=> 5-Aminolevulinate. Reaction R02272 (AZ54_18405), as in step 3 of module M00121.
Step 3: 5-Aminolevulinate <=> Porphobilinogen. Reaction R00036 (AZ54_23125), as in step 4 of module M00121.
Step 4: Porphobilinogen <=> Hydroxymethylbilane. Reaction R00084 (AZ54_03825), as in step 5 of module M00121.
Step 5: Hydroxymethylbilane <=> Uroporphyrinogen III. Reaction R03165 (AZ54_03380), as in step 6 of module M00121.
Step 6: Uroporphyrinogen III <=> Precorrin 2. 2 S-Adenosyl-L-methionine + Uroporphyrinogen III <=> 2 S-Adenosyl-L-homocysteine + Precorrin 2 (R03194, EC 2.1.1.107). Catalysed by uroporphyrin-III C-methyltransferase / precorrin-2 dehydrogenase / sirohydrochlorin ferrochelatase: AZ54_06780; uroporphyrin-III C-methyltransferase: AZ54_03385.
Step 7: Precorrin 2 <=> Sirohydrochlorin. Precorrin 2 + NAD+ <=> Sirohydrochlorin + NADH + H+ (R03947, EC 1.3.1.76). Catalysed by uroporphyrin-III C-methyltransferase / precorrin-2 dehydrogenase / sirohydrochlorin ferrochelatase: AZ54_06780; precorrin-2 dehydrogenase: AZ54_08465.
Step 8: Sirohydrochlorin <=> Siroheme. Siroheme + 2 H+ <=> Fe2+ + Sirohydrochlorin (R02864, EC 4.99.1.4). Catalysed by uroporphyrin-III C-methyltransferase / precorrin-2 dehydrogenase / sirohydrochlorin ferrochelatase: AZ54_06780.

## Arginine biosynthesis, glutamate => acetylcitrulline => arginine (module M00845, complete in this genome)
Step 1: L-Glutamate <=> N-Acetyl-L-glutamate. Acetyl-CoA + L-Glutamate <=> CoA + N-Acetyl-L-glutamate (R00259, EC 2.3.1.1). Catalysed by bifunctional N-acetylglutamate synthase/kinase: AZ54_10780.
Step 2: N-Acetyl-L-glutamate <=> N-Acetyl-L-glutamate 5-phosphate. ATP + N-Acetyl-L-glutamate <=> ADP + N-Acetyl-L-glutamate 5-phosphate (R02649, EC 2.7.2.8). Catalysed by bifunctional N-acetylglutamate synthase/kinase: AZ54_10780.
Step 3: N-Acetyl-L-glutamate 5-phosphate <=> N-Acetyl-L-glutamate 5-semialdehyde. N-Acetyl-L-glutamate 5-semialdehyde + Orthophosphate + NADP+ <=> N-Acetyl-L-glutamate 5-phosphate + NADPH + H+ (R03443, EC 1.2.1.38). Catalysed by N-acetyl-gamma-glutamyl-phosphate reductase: AZ54_10790.
Step 4: N-Acetyl-L-glutamate 5-semialdehyde <=> N-Acetylornithine. N-Acetylornithine + 2-Oxoglutarate <=> N-Acetyl-L-glutamate 5-semialdehyde + L-Glutamate (R02283, EC 2.6.1.11). Catalysed by acetylornithine/N-succinyldiaminopimelate aminotransferase: AZ54_18455.
Step 5: N-Acetylornithine + Carbamoyl phosphate <=> N-Acetyl-L-citrulline. Carbamoyl phosphate + N-Acetylornithine <=> Orthophosphate + N-Acetyl-L-citrulline (R07245, EC 2.1.3.9). Catalysed by N-acetylornithine carbamoyltransferase: AZ54_10760.
Step 6: N-Acetyl-L-citrulline <=> L-Citrulline. N-Acetyl-L-citrulline + H2O <=> Acetate + L-Citrulline (R09107, EC 3.5.1.16). Catalysed by acetylornithine deacetylase: AZ54_10775.
Step 7: L-Citrulline + L-Aspartate <=> N-(L-Arginino)succinate. ATP + L-Citrulline + L-Aspartate <=> AMP + Diphosphate + N-(L-Arginino)succinate (R01954, EC 6.3.4.5). Catalysed by argininosuccinate synthase: AZ54_10765.
Step 8: N-(L-Arginino)succinate <=> L-Arginine + Fumarate. N-(L-Arginino)succinate <=> Fumarate + L-Arginine (R01086, EC 4.3.2.1). Catalysed by argininosuccinate lyase: AZ54_10795.

## PreQ1 biosynthesis, GTP => 7-Aminomethyl-7-deazaguanine (module M00988, complete in this genome)
Step 1: GTP <=> Formamidopyrimidine nucleoside triphosphate. Reaction R00428 (AZ54_24255, AZ54_13045), as in step 1 of module M00126.
Step 2: Formamidopyrimidine nucleoside triphosphate <=> 2,5-Diaminopyrimidine nucleoside triphosphate. Reaction R05046 (AZ54_24255, AZ54_13045), as in step 2 of module M00126.
Step 3: 2,5-Diaminopyrimidine nucleoside triphosphate <=> 2,5-Diamino-6-(5'-triphosphoryl-3',4'-trihydroxy-2'-oxopentyl)-amino-4-oxopyrimidine. Reaction R05048 (AZ54_24255, AZ54_13045), as in step 3 of module M00126.
Step 4: 2,5-Diamino-6-(5'-triphosphoryl-3',4'-trihydroxy-2'-oxopentyl)-amino-4-oxopyrimidine <=> 7,8-Dihydroneopterin 3'-triphosphate. Reaction R04639 (AZ54_24255, AZ54_13045), as in step 4 of module M00126.
Step 5: 7,8-Dihydroneopterin 3'-triphosphate <=> 6-Carboxy-5,6,7,8-tetrahydropterin. 7,8-Dihydroneopterin 3'-triphosphate + H2O <=> 6-Carboxy-5,6,7,8-tetrahydropterin + Acetaldehyde + Triphosphate (R09959, EC 4.1.2.50). Catalysed by 6-pyruvoyltetrahydropterin/6-carboxytetrahydropterin synthase: AZ54_20960.
Step 6: 6-Carboxy-5,6,7,8-tetrahydropterin <=> 7-Carboxy-7-carbaguanine. 6-Carboxy-5,6,7,8-tetrahydropterin <=> 7-Carboxy-7-carbaguanine + Ammonia (R10002, EC 4.3.99.3). Catalysed by 7-carboxy-7-deazaguanine synthase: AZ54_15935.
Step 7: 7-Carboxy-7-carbaguanine <=> 7-Cyano-7-carbaguanine. 2 ATP + Ammonia + 7-Carboxy-7-carbaguanine <=> 2 AMP + 2 Diphosphate + 7-Cyano-7-carbaguanine (R09978, EC 6.3.4.20). Catalysed by 7-cyano-7-deazaguanine synthase: AZ54_15910.
Step 8: 7-Cyano-7-carbaguanine <=> 7-Aminomethyl-7-carbaguanine. 7-Aminomethyl-7-carbaguanine + 2 NADP+ <=> 7-Cyano-7-carbaguanine + 2 NADPH + 2 H+ (R07605, EC 1.7.1.13). Catalysed by 7-cyano-7-deazaguanine reductase: queF (AZ54_03020).

## Methylcitrate cycle (module M00982, complete in this genome)
Step 1: Oxaloacetate + Propanoyl-CoA <=> 2-Methylcitrate. 2-Methylcitrate + CoA <=> Propanoyl-CoA + Oxaloacetate + H2O (R00931, EC 2.3.3.5). Catalysed by 2-methylcitrate synthase: AZ54_20350.
Step 2: 2-Methylcitrate <=> 2-Methyl-trans-aconitate. 2-Methylcitrate <=> 2-Methyl-trans-aconitate + H2O (R11263, EC 4.2.1.117). Catalysed by 2-methylcitrate dehydratase (2-methyl-trans-aconitate forming): AZ54_20345.
Step 3: 2-Methyl-trans-aconitate <=> (Z)-But-2-ene-1,2,3-tricarboxylate (R11264, EC 5.3.3.-). Catalysed by 2-methylaconitate isomerase: AZ54_20325.
Step 4: (Z)-But-2-ene-1,2,3-tricarboxylate <=> (2S,3R)-3-Hydroxybutane-1,2,3-tricarboxylate. (2S,3R)-3-Hydroxybutane-1,2,3-tricarboxylate <=> (Z)-But-2-ene-1,2,3-tricarboxylate + H2O (R04425, EC 4.2.1.99). Catalysed by aconitate hydratase 2 / 2-methylisocitrate dehydratase: AZ54_09710.
Step 5: (2S,3R)-3-Hydroxybutane-1,2,3-tricarboxylate <=> Succinate. (2S,3R)-3-Hydroxybutane-1,2,3-tricarboxylate <=> Pyruvate + Succinate (R00409, EC 4.1.3.30). Catalysed by methylisocitrate lyase: prpB (AZ54_20355).
Step 6: Succinate <=> Fumarate. Reaction R02164 (AZ54_12595, sdhB, AZ54_12605, AZ54_12600), as in step 8 of module M00009.
Step 7: Fumarate <=> (S)-Malate. Reaction R01082 (AZ54_12865, AZ54_14185), as in step 9 of module M00009.
Step 8: (S)-Malate <=> Oxaloacetate. Reaction R00342 (AZ54_19815), as in step 10 of module M00009.

## Shikimate pathway, phosphoenolpyruvate + erythrose-4P => chorismate (module M00022, complete in this genome)
Step 1: Phosphoenolpyruvate + D-Erythrose 4-phosphate <=> 2-Dehydro-3-deoxy-D-arabino-heptonate 7-phosphate. Phosphoenolpyruvate + D-Erythrose 4-phosphate + H2O <=> 2-Dehydro-3-deoxy-D-arabino-heptonate 7-phosphate + Orthophosphate (R01826, EC 2.5.1.54). Catalysed by 3-deoxy-7-phosphoheptulonate synthase: AZ54_02545.
Step 2: 2-Dehydro-3-deoxy-D-arabino-heptonate 7-phosphate <=> 3-Dehydroquinate. 2-Dehydro-3-deoxy-D-arabino-heptonate 7-phosphate <=> 3-Dehydroquinate + Orthophosphate (R03083, EC 4.2.3.4). Catalysed by 3-dehydroquinate synthase: AZ54_18285.
Step 3: 3-Dehydroquinate <=> 3-Dehydroshikimate. 3-Dehydroquinate <=> 3-Dehydroshikimate + H2O (R03084, EC 4.2.1.10). Catalysed by 3-dehydroquinate dehydratase I: AZ54_23475; 3-dehydroquinate dehydratase II: AZ54_22185.
Step 4: 3-Dehydroshikimate <=> Shikimate. Shikimate + NADP+ <=> 3-Dehydroshikimate + NADPH + H+ (R02413, EC 1.1.1.25). Catalysed by shikimate dehydrogenase: AZ54_23095.
Step 5: Shikimate <=> Shikimate 3-phosphate. ATP + Shikimate <=> ADP + Shikimate 3-phosphate (R02412, EC 2.7.1.71). Catalysed by shikimate kinase: AZ54_18280.
